SRR22360846_bin.1 (ParkinsonLab/Chicken_microbiome): glycolysis I (from glucose 6-phosphate)
Organism: an organism or community that the file does not name
22 reactions and 8 genes.

1. 2-phospho-D-glycerate hydro-lyase (phosphoenolpyruvate-forming), EC 4.2.1.11
   2-Phospho-D-glycerate <=> H2O + Phosphoenolpyruvate  (cytosol)
   Genes: k141_96769_10179_8965

2. ATP:pyruvate 2-O-phosphotransferase, EC 2.7.1.40
   H+ + ADP + Phosphoenolpyruvate => ATP + Pyruvate  (cytosol)
   Genes: k141_24526_3575_4972 or k141_39145_1556_165

3. GTP:pyruvate 2-O-phosphotransferase, EC 2.7.1.40
   H+ + Phosphoenolpyruvate + GDP => Pyruvate + GTP  (cytosol)
   Genes: k141_24526_3575_4972 or k141_39145_1556_165

4. CTP:pyruvate 2-O-phosphotransferase, EC 2.7.1.40
   H+ + Phosphoenolpyruvate + CDP => Pyruvate + CTP  (cytosol)
   Genes: k141_24526_3575_4972 or k141_39145_1556_165

5. UTP:pyruvate 2-O-phosphotransferase, EC 2.7.1.40
   H+ + Phosphoenolpyruvate + UDP => Pyruvate + UTP  (cytosol)
   Genes: k141_24526_3575_4972 or k141_39145_1556_165

6. ITP:pyruvate 2-O-phosphotransferase, EC 2.7.1.40
   H+ + Phosphoenolpyruvate + IDP => Pyruvate + ITP  (cytosol)
   Genes: k141_24526_3575_4972 or k141_39145_1556_165

7. dATP:pyruvate 2-O-phosphotransferase, EC 2.7.1.40
   H+ + Phosphoenolpyruvate + dADP => Pyruvate + dATP  (cytosol)
   Genes: k141_24526_3575_4972 or k141_39145_1556_165

8. dGTP:pyruvate 2-O-phosphotransferase, EC 2.7.1.40
   H+ + Phosphoenolpyruvate + dGDP => Pyruvate + dGTP  (cytosol)
   Genes: k141_24526_3575_4972 or k141_39145_1556_165

9. NTP:pyruvate O2-phosphotransferase, EC 2.7.1.40
   H+ + Phosphoenolpyruvate + NDP => Pyruvate + NTP  (cytosol)
   Genes: k141_24526_3575_4972 or k141_39145_1556_165

10. D-glucose-6-phosphate aldose-ketose-isomerase, EC 5.3.1.9
   D-glucose-6-phosphate <=> D-fructose-6-phosphate  (cytosol)
   Genes: k141_12573_76096_75053

11. beta-D-Glucose 6-phosphate ketol-isomerase, EC 5.3.1.9
   beta-D-Glucose 6-phosphate <=> D-fructose-6-phosphate  (cytosol)
   Genes: k141_12573_76096_75053

12. D-fructose-1,6-bisphosphate D-glyceraldehyde-3-phosphate-lyase (glycerone-phosphate-forming), EC 4.1.2.13, 4.1.2.7
   D-fructose-1,6-bisphosphate <=> Glyceraldehyde3-phosphate + Glycerone-phosphate  (cytosol)
   Genes: k141_15270_52791_51955

13. Sedoheptulose 1,7-bisphosphate D-glyceraldehyde-3-phosphate-lyase, EC 4.1.2.13, 4.1.2.7
   Sedoheptulose 1,7-bisphosphate <=> D-Erythrose4-phosphate + Glycerone-phosphate  (cytosol)
   Genes: k141_15270_52791_51955

14. D-Fructose 1-phosphate D-glyceraldehyde-3-phosphate-lyase, EC 4.1.2.13, 4.1.2.7
   D-fructose-1-phosphate <=> D-Glyceraldehyde + Glycerone-phosphate  (cytosol)
   Genes: k141_15270_52791_51955

15. beta-D-fructose-1,6-bisphosphate D-glyceraldehyde-3-phosphate-lyase (glycerone-phosphate-forming), EC 4.1.2.13, 4.1.2.7
   1,6-di-O-phosphonato-beta-D-fructofuranose <=> Glyceraldehyde3-phosphate + Glycerone-phosphate  (cytosol)
   Genes: k141_15270_52791_51955

16. D-Glyceraldehyde-3-phosphate:NAD+ oxidoreductase(phosphorylating), EC 1.2.1.12
   Phosphate + NAD + Glyceraldehyde3-phosphate <=> H+ + NADH + 1,3-Bisphospho-D-glycerate  (cytosol)
   Genes: k141_52448_11726_12724

17. ATP:3-phospho-D-glycerate 1-phosphotransferase, EC 2.7.2.3
   ATP + 3-Phosphoglycerate <=> ADP + 1,3-Bisphospho-D-glycerate  (cytosol)
   Genes: k141_52448_13209_14384

18. 2,3-bisphospho-D-glycerate 2-phosphohydrolase, EC 5.4.2.11, 3.1.3.13
   H2O + DPG => Phosphate + 2 H+ + 3-Phosphoglycerate  (cytosol)
   Genes: k141_45349_37604_38281

19. 2-Phospho-D-glycerate 2,3-phosphomutase, EC 5.4.2.11, 3.1.3.13
   2-Phospho-D-glycerate <=> 3-Phosphoglycerate  (cytosol)
   Genes: k141_45349_37604_38281

20. alpha-D-Glucose 6-phosphate ketol-isomerase, EC 5.3.1.9
   D-glucose-6-phosphate <=> beta-D-Glucose 6-phosphate  (cytosol)
   Genes: k141_12573_76096_75053

21. 3-Phospho-D-erythronate hydro-lyase, EC 4.2.1.11
   3-Phospho-D-erythronate <=> H2O + Phosphoenol-4-deoxy-3-tetrulosonate  (cytosol)
   Genes: k141_96769_10179_8965

22. alpha-D-Glucose 6-phosphate ketol-isomerase, EC 5.3.1.9
   6-O-phosphonato-alpha-D-glucopyranose <=> 6-O-phosphonato-beta-D-fructofuranose  (cytosol)
   Genes: k141_12573_76096_75053

Genes: k141_24526_3575_4972, k141_39145_1556_165, k141_96769_10179_8965, k141_12573_76096_75053, k141_52448_11726_12724, k141_15270_52791_51955, k141_52448_13209_14384, k141_45349_37604_38281